One subsystem of Path2Models BMID000000140352, a genome-scale metabolic model of Dictyoglomus turgidum (strain Z-1310 / DSM 6724): 3 reactions and 3 genes.
The model assigns no subsystems; reactions are grouped by the KEGG pathway of their KEGG reaction, so a group may be only a fragment of its pathway. Arrows are two-way because the pipeline did not curate directions.

- H(+) + NADH(2-) + acetyl-CoA(4-) <=> CoA + oxirane + NAD(+) in the intracellular. R05351 (EC 1.1.1.-), encoded by Dtur_1754. KEGG R05351.
- H(+) + NADH(2-) + trans-3-Chloroallyl aldehyde <=> 3-chloroprop-2-en-1-ol + NAD(+) in the intracellular. trans-3-Chloro-2-propene-1-ol:NAD+ oxidoreductase (EC 1.1.1.1), encoded by Dtur_0334 or Dtur_0630. KEGG R05233.
- H(+) + NADH(2-) + cis-3-Chloroallyl aldehyde <=> cis-3-chloroprop-2-en-1-ol + NAD(+) in the intracellular. cis-3-chloro-2-propene-1-ol:NAD+ oxidoreductase (EC 1.1.1.1), encoded by Dtur_0334 or Dtur_0630. KEGG R05234.

Genes: Dtur_1754, Dtur_0334, Dtur_0630

Subsystem: Chloroalkane and chloroalkene degradation